E. coli iJR904 (bioasp/meneco-pp): Glycine and Serine Metabolism
Organism: an organism or community that the file does not name
11 reactions.
The model file names no subsystems; reactions are grouped by the subsystem or pathway that their identifiers have in BiGG, VMH, KEGG or MetaCyc, so a group may be only a fragment of its pathway.

reaction | equation | compartment | EC | gene rule | PMID
D-serine dehydrogenase | NADP+ + ser-D ⇌ H+ + NADPH + 2-Aminomalonate semialdehyde | cytosol | - | - | -
L-serine dehydrogenase | NADP+ + ser-L ⇌ H+ + NADPH + 2-Aminomalonate semialdehyde | cytosol | 1.1.1.276 | - | -
Glycine hydroxymethyltransferase, reversible | ser-L + 5,6,7,8-Tetrahydrofolate ⇌ 5,10-Methylenetetrahydrofolate + H2O + Glycine | cytosol | 2.1.2.1 | - | -
Glycine C-acetyltransferase | Acetyl-CoA + Glycine ⇌ L-2-Amino-3-oxobutanoate + CoA | cytosol | 2.3.1.29, 2.3.1.37 | - | -
Glycerate kinase | ATP C10H12N5O13P3 + (R)-Glycerate → ADP C10H12N5O10P2 + H+ + D-Glycerate 2-phosphate | cytosol | 2.7.1.165, 2.7.1.31 | - | -
Phosphoserine transaminase | 3-Phosphohydroxypyruvate + glu-L → 2-Oxoglutarate + pser-L | cytosol | 2.6.1.52 | - | -
Phospho-L-serine phosphatase (periplasmic) | H2O + pser-L → Phosphate + ser-L | periplasm | 3.1.3.3 | - | -
Sarcosine oxidase | H2O + O2 + Sarcosine C3H7NO2 → Hydrogen peroxide + Formaldehyde + Glycine | cytosol | 1.5.3.1 | - | -
D-serine deaminase | ser-D → Pyruvate + Ammonium | cytosol | 4.3.1.18 | - | -
L-serine deaminase | ser-L → Pyruvate + Ammonium | cytosol | 4.3.1.15, 4.3.1.17, 4.3.1.19 | - | -
L-threonine dehydrogenase | NAD+ + thr-L → L-2-Amino-3-oxobutanoate + H+ + NADH | cytosol | 1.1.1.103 | - | -